Phosphatidylcholine Biosynthesis PC(24:0/24:0) (SMP0087200, PW088219)

Organism: Rattus norvegicus
Category: Metabolite Pathway / Metabolic
Propagated by homology from PW015896

Summary
Phosphatidylcholines (PC) are a class of phospholipids that incorporate a phosphocholine headgroup into a diacylglycerol backbone. They are the most abundant phospholipid in eukaryotic cell membranes and has both structural and signalling roles. In eukaryotes, there exist two phosphatidylcholine biosynthesis pathways: the Kennedy pathway and the methylation pathway. The Kennedy pathway begins with the direct phosphorylation of free choline into phosphocholine followed by conversion into CDP-choline and subsequently phosphatidylcholine. It is the major synthesis route in animals. The methylation pathway involves the 3 successive methylations of phosphatidylethanolamine to form phosphatidylcholine. The first reaction of the Kennedy pathway involves the cytosol-localized enzyme choline/ethanolamine kinase catalyzing the conversion of choline into phosphocholine. Second, choline-phosphate cytidylyltransferase, localized to the endoplasmic reticulum membrane, catalyzes the conversion of phosphocholine to CDP-choline. Last, choline/ethanolaminephosphotransferase catalyzes phosphatidylcholine biosynthesis from CDP-choline. It requires either magnesium or manganese ions as cofactors. A parallel Kennedy pathway forms phosphatidylethanolamine from ethanolamine - the only difference being a different enzyme, ethanolamine-phosphate cytidylyltransferase, catalyzing the second step. Phosphatidylethanolamine is also synthesized from phosphatidylserine in the mitochondrial membrane by phosphatidylserine decarboxylase. Phosphatidylethanolamine funnels into the methylation pathway in which phosphatidylethanolamine N-methyltransferase (PEMT) then catalyzes three sequential N-methylation steps to convert phosphatidylethanolamine to phosphatidylcholine. PEMT uses S-adenosyl-L-methionine as a methyl donor.

Steps
1. PS(24:0/24:0) => PE(24:0/24:0) + Carbon dioxide; enzyme: Phosphatidylserine decarboxylase proenzyme, mitochondrial (Pisd)
2. Transport: PE(24:0/24:0) [Endoplasmic Reticulum Membrane] => PE(24:0/24:0) [Mitochondrial membrane]
3. Transport: PE(24:0/24:0) [Mitochondrial Inner Membrane] => PE(24:0/24:0) [Mitochondrial membrane]
4. PE(24:0/24:0) + S-Adenosylmethionine => S-Adenosylhomocysteine + PE-NMe(24:0/24:0); enzyme: Phosphatidylethanolamine N-methyltransferase (Pemt)
5. PE-NMe(24:0/24:0) + S-Adenosylmethionine => S-Adenosylhomocysteine + PE-NMe2(24:0/24:0); enzyme: Phosphatidylethanolamine N-methyltransferase (Pemt); EC 2.1.1.71
6. PE-NMe2(24:0/24:0) + S-Adenosylmethionine => S-Adenosylhomocysteine + PC(24:0/24:0); enzyme: Phosphatidylethanolamine N-methyltransferase (Pemt); EC 2.1.1.71
7. Transport: PC(24:0/24:0) [Endoplasmic Reticulum Membrane] => PC(24:0/24:0) [Mitochondrial membrane]
8. Ethanolamine + Adenosine triphosphate => Adenosine diphosphate + Hydrogen Ion + O-Phosphoethanolamine; enzyme: Choline/ethanolamine kinase (Chka); EC 2.7.1.82
9. Cytidine triphosphate + O-Phosphoethanolamine => CDP-Ethanolamine + Pyrophosphate; enzyme: Ethanolamine-phosphate cytidylyltransferase (Pcyt2); EC 2.7.7.14
10. CDP-Ethanolamine + DG(24:0/24:0/0:0) => Cytidine monophosphate + PE(24:0/24:0); enzyme: Cholinephosphotransferase 1 (Chpt1)
11. Choline + Adenosine triphosphate => Adenosine diphosphate + Phosphorylcholine; enzyme: Choline/ethanolamine kinase (Chka)
12. Cytidine triphosphate + Phosphorylcholine => CDP-Choline + Pyrophosphate; enzyme: Choline-phosphate cytidylyltransferase (Pcyt1a); EC 2.7.7.15
13. DG(24:0/24:0/0:0) + CDP-Choline => Cytidine monophosphate + PC(24:0/24:0) + Hydrogen Ion; enzyme: Cholinephosphotransferase 1 (Chpt1)

Proteins
Phosphatidylethanolamine N-methyltransferase (Pemt, Q08388); Phosphatidylserine decarboxylase proenzyme, mitochondrial (Pisd, D3ZAW2); Choline-phosphate cytidylyltransferase A (Pcyt1a, P19836); Ethanolamine-phosphate cytidylyltransferase (Pcyt2, O88637); Choline kinase alpha (Chka, Q01134); Cholinephosphotransferase 1 (Chpt1, Q66H21)

Metabolites
Adenosine diphosphate; Adenosine triphosphate; CDP-Choline; CDP-Ethanolamine; Carbon dioxide; Choline; Cytidine monophosphate; Cytidine triphosphate; DG(24:0/24:0/0:0); Ethanolamine; Hydrogen Ion; O-Phosphoethanolamine; PC(24:0/24:0); PE(24:0/24:0); PE-NMe(24:0/24:0); PE-NMe2(24:0/24:0); PS(24:0/24:0); Phosphorylcholine; Pyrophosphate; S-Adenosylhomocysteine; S-Adenosylmethionine

References
PMID 10493918, PMID 15489334, PMID 22673903, PMID 2166941, PMID 8381041